Benzoate degradation in Escherichia coli O104 H4 str Ec11 9941
Subsystem of AGORA2 Escherichia coli O104 H4 str Ec11 9941, a genome-scale metabolic model of Escherichia coli O104 H4 str Ec11 9941, version 2.01. It holds 3 reactions and 2 genes.

1. 3-oxoadipyl-CoA thiolase, EC 2.3.1.174
   CoA + 3-Oxoadipyl-CoA → Acetyl-CoA + Succinyl-CoA  (cytosol)

2. 1,2-dihydrodihydroxybenzoate dehydrogenase, EC 1.3.1.25
   cis-1,2-dihydroxycyclohexa-3,5-diene-1-carboxylate + NAD+ → Catechol + CO2 + H+ + NADH  (cytosol)
   Genes: WP_000347664.1
   MetaNetX MNXR989

3. benzoylformate carboxy-lyase
   Benzoylformate + H+ ⇌ Benzaldehyde + CO2  (cytosol)
   Genes: AK817_RS26115